Lactobacillus sp. HMSC25A02 (Tjmoutinho/Lactobacillus): Purine metabolism
Organism: Lactobacillus sp. HMSC25A02
52 reactions and 42 genes.
The model file names no subsystems; reactions are grouped by the subsystem or pathway that their identifiers have in BiGG, VMH, KEGG or MetaCyc, so a group may be only a fragment of its pathway.

1. ATP phosphohydrolase (protein-secreting) (rxn00062_c), EC 3.6.1.15, 3.6.1.3, 3.6.1.5
   H2O + ATP → ADP + Phosphate + H+  (cytosol)
   Genes: 1581063_._3_._peg_._1573 or 1581063_._3_._peg_._612

2. guanosine-3',5'-bis(diphosphate) 3'-diphosphohydrolase (rxn00242_c), EC 3.1.7.2
   H2O + Guanosine 3',5'-bis(diphosphate) → PPi + GDP  (cytosol)
   Genes: 1581063_._3_._peg_._2311

3. ATP:AMP phosphotransferase (rxn00097_c), EC 2.7.4.3
   ATP + AMP + H+ ⇌ 2 ADP  (cytosol)
   Genes: 1581063_._3_._peg_._2552

4. 2'-Deoxyguanosine 5'-triphosphate:oxydized-thioredoxin 2'-oxidoreductase (rxn05234_c), EC 1.17.4.2
   GTP + trdrd → H2O + dGTP + trdox  (cytosol)
   Genes: 1581063_._3_._peg_._548

5. ATP:dGDP phosphotransferase (rxn01353_c), EC 2.7.4.6
   ATP + dGDP ⇌ ADP + dGTP  (cytosol)
   Genes: 1581063_._3_._peg_._113

6. ATP:deoxyguanosine 5'-phosphotransferase (rxn01444_c), EC 2.7.1.113
   ATP + Deoxyguanosine ⇌ ADP + H+ + dGMP  (cytosol)
   Genes: (1581063_._3_._peg_._2925 and 1581063_._3_._peg_._2925) or 1581063_._3_._peg_._2925

7. ATP:(d)GMP phosphotransferase (rxn01509_c), EC 2.7.4.12, 2.7.4.8
   ATP + H+ + dGMP ⇌ ADP + dGDP  (cytosol)
   Genes: 1581063_._3_._peg_._1394 or 1581063_._3_._peg_._1394

8. 5-phosphoribosylamine:diphosphate phospho-alpha-D-ribosyltransferase (glutamate-amidating) (rxn00790_c), EC 2.4.2.14
   H2O + L-Glutamine + PRPP → PPi + L-Glutamate + H+ + 5-Phosphoribosylamine  (cytosol)
   Genes: 1581063_._3_._peg_._2666 or 1581063_._3_._peg_._844

9. 5-Phospho-D-ribosylamine:glycine ligase (ADP-forming) (rxn02895_c), EC 6.3.4.13
   ATP + Glycine + 5-Phosphoribosylamine → ADP + Phosphate + H+ + GAR  (cytosol)
   Genes: 1581063_._3_._peg_._2670

10. 10-Formyltetrahydrofolate:5'-phosphoribosylglycinamide formyltransferase (rxn03004_c), EC 2.1.2.2
   10-Formyltetrahydrofolate + GAR ⇌ H+ + Tetrahydrofolate + N-Formyl-GAR  (cytosol)
   Genes: 1581063_._3_._peg_._2668 or 1581063_._3_._peg_._2668

11. 10-Formyltetrahydrofolate:5'-phosphoribosyl-5-amino-4-imidazolecarboxamide formyltransferase (rxn03137_c), EC 2.1.2.3
   10-Formyltetrahydrofolate + AICAR ⇌ Tetrahydrofolate + FAICAR  (cytosol)
   Genes: 1581063_._3_._peg_._2669 and 1581063_._3_._peg_._2669

12. IMP 1,2-hydrolase (decyclizing) (rxn00832_c), EC 2.1.2.3, 3.5.4.10
   H2O + IMP ⇌ FAICAR  (cytosol)
   Genes: 1581063_._3_._peg_._2669 and 1581063_._3_._peg_._2669

13. 5'-Phosphoribosylformylglycinamide:L-glutamine amido-ligase (ADP-forming) (rxn03084_c), EC 6.3.5.3
   H2O + ATP + L-Glutamine + N-Formyl-GAR → ADP + Phosphate + L-Glutamate + H+ + 5'-Phosphoribosylformylglycinamidine  (cytosol)
   Genes: 1581063_._3_._peg_._2663 and 1581063_._3_._peg_._2664 and 1581063_._3_._peg_._2665

14. 2-(Formamido)-N1-(5-phosphoribosyl)acetamidine cyclo-ligase (ADP-forming) (rxn02937_c), EC 6.3.3.1
   ATP + 5'-Phosphoribosylformylglycinamidine ⇌ ADP + Phosphate + H+ + AIR  (cytosol)
   Genes: 1581063_._3_._peg_._2667 or 1581063_._3_._peg_._2667

15. ATP:GDP phosphotransferase (rxn00237_c), EC 2.7.4.6
   ATP + GDP ⇌ ADP + GTP  (cytosol)
   Genes: 1581063_._3_._peg_._113

16. guanosine:phosphate alpha-D-ribosyltransferase (rxn01548_c), EC 2.4.2.1, 2.4.2.15
   Phosphate + Guanosine ⇌ Guanine + Ribose 1-phosphate  (cytosol)
   Genes: 1581063_._3_._peg_._360

17. GMP:diphosphate 5-phospho-alpha-D-ribosyltransferase (rxn00915_c), EC 2.4.2.22, 2.4.2.7, 2.4.2.8
   PRPP + Guanine → PPi + H+ + GMP  (cytosol)
   Genes: 1581063_._3_._peg_._908

18. inosine-5'-phosphate:NADP+ oxidoreductase (aminating) (rxn00837_c), EC 1.6.6.8, 1.7.1.7
   NADPH + 2 H+ + GMP → NADP + NH3 + IMP  (cytosol)
   Genes: 1581063_._3_._peg_._789

19. IMP:L-aspartate ligase (GDP-forming) (rxn00838_c), EC 6.3.4.4
   GTP + L-Aspartate + IMP → Phosphate + GDP + 2 H+ + Adenylosuccinate  (cytosol)
   Genes: 1581063_._3_._peg_._558

20. N6-(1,2-dicarboxyethyl)AMP AMP-lyase (fumarate-forming) (rxn00800_c), EC 4.3.2.2
   Adenylosuccinate ⇌ AMP + Fumarate  (cytosol)
   Genes: 1581063_._3_._peg_._2838 or 1581063_._3_._peg_._2838

21. 1-(5'-Phosphoribosyl)-5-amino-4-(N-succinocarboxamide)-imidazole AMP-lyase (rxn03136_c), EC 4.3.2.2
   SAICAR ⇌ H+ + Fumarate + AICAR  (cytosol)
   Genes: 1581063_._3_._peg_._2838 or 1581063_._3_._peg_._2838

22. IMP:NAD+ oxidoreductase (rxn00834_c), EC 1.1.1.205
   H2O + NAD + IMP ⇌ NADH + H+ + XMP  (cytosol)
   Genes: 1581063_._3_._peg_._450

23. ATP:GMP phosphotransferase (rxn00239_c), EC 2.7.4.8
   ATP + H+ + GMP ⇌ ADP + GDP  (cytosol)
   Genes: 1581063_._3_._peg_._1394 or 1581063_._3_._peg_._1394

24. Deoxyguanosine:orthophosphate ribosyltransferase (rxn01446_c), EC 2.4.2.1, 2.4.2.4
   Phosphate + Deoxyguanosine ⇌ Guanine + deoxyribose-1-phosphate  (cytosol)
   Genes: 1581063_._3_._peg_._360

25. Guanine aminohydrolase (rxn01225_c), EC 3.5.4.3
   H2O + H+ + Guanine → NH3 + XAN  (cytosol)
   Genes: 1581063_._3_._peg_._2855 or 1581063_._3_._peg_._2069

26. XMP:pyrophosphate phosphoribosyltransferase (rxn01544_c), EC 2.4.2.22, 2.4.2.8
   PRPP + XAN → PPi + H+ + XMP  (cytosol)
   Genes: 1581063_._3_._peg_._908 or 1581063_._3_._peg_._2835

27. Xanthosine:orthophosphate ribosyltransferase (rxn01649_c), EC 2.4.2.-, 2.4.2.1
   Phosphate + Xanthosine ⇌ XAN + Ribose 1-phosphate  (cytosol)
   Genes: 1581063_._3_._peg_._360

28. inosine:phosphate alpha-D-ribosyltransferase (rxn01358_c), EC 2.4.2.1, 2.4.2.15
   Phosphate + Inosine ⇌ HYXN + Ribose 1-phosphate  (cytosol)
   Genes: 1581063_._3_._peg_._360

29. IMP:diphosphate phospho-D-ribosyltransferase (rxn00836_c), EC 2.4.2.8
   PRPP + HYXN → PPi + H+ + IMP  (cytosol)
   Genes: 1581063_._3_._peg_._908

30. Deoxyinosine:orthophosphate ribosyltransferase (rxn01985_c), EC 2.4.2.1, 2.4.2.4
   Phosphate + Deoxyinosine ⇌ HYXN + deoxyribose-1-phosphate  (cytosol)
   Genes: 1581063_._3_._peg_._360

31. Deoxyadenosine:orthophosphate ribosyltransferase (rxn01859_c), EC 2.4.2.1
   Phosphate + Deoxyadenosine ⇌ Adenine + deoxyribose-1-phosphate  (cytosol)
   Genes: 1581063_._3_._peg_._360

32. AMP:diphosphate phospho-D-ribosyltransferase (rxn00139_c), EC 2.4.2.7, 2.4.2.8
   PRPP + Adenine → PPi + AMP + H+  (cytosol)
   Genes: 1581063_._3_._peg_._1320

33. Adenosine:phosphate alpha-D-ribosyltransferase (rxn01138_c), EC 2.4.2.1
   Phosphate + Adenosine ⇌ Adenine + Ribose 1-phosphate  (cytosol)
   Genes: 1581063_._3_._peg_._360

34. urate-3-ribonucleoside:phosphate D-ribosyltransferase (rxn06205_c), EC 2.4.2.16
   Phosphate + Urate-3-ribonucleoside ⇌ Urate + Ribose 1-phosphate  (cytosol)
   Genes: 1581063_._3_._peg_._2100

35. 1-(5-Phosphoribosyl)-5-amino-4-carboxyimidazole:L-aspartate ligase (ADP-forming) (rxn03147_c), EC 6.3.2.6
   ATP + L-Aspartate + 5'-Phosphoribosyl-4-carboxy-5-aminoimidazole → ADP + Phosphate + H+ + SAICAR  (cytosol)
   Genes: 1581063_._3_._peg_._2662 or 1581063_._3_._peg_._2667

36. ATP:IDP phosphotransferase (rxn00515_c), EC 2.7.4.6
   ATP + IDP ⇌ ADP + ITP  (cytosol)
   Genes: 1581063_._3_._peg_._113

37. ADPribose ribophosphohydrolase (rxn00775_c), EC 3.6.1.-, 3.6.1.13, 3.6.1.21
   H2O + ADPribose → AMP + 2 H+ + ribose-5-phosphate  (cytosol)
   Genes: 1581063_._3_._peg_._1117 or 1581063_._3_._peg_._2214

38. ATP:deoxyadenosine 5'-phosphotransferase (rxn01508_c), EC 2.7.1.76
   ATP + Deoxyadenosine ⇌ ADP + H+ + dAMP  (cytosol)
   Genes: 1581063_._3_._peg_._2925 and 1581063_._3_._peg_._2925

39. ATP:dAMP phosphotransferase (rxn01127_c), EC 2.7.4.11, 2.7.4.3
   ATP + H+ + dAMP ⇌ ADP + dADP  (cytosol)
   Genes: 1581063_._3_._peg_._2552

40. ATP:dADP phosphotransferase (rxn00839_c), EC 2.7.4.6
   ATP + dADP ⇌ ADP + dATP  (cytosol)
   Genes: 1581063_._3_._peg_._113

41. 2'-Deoxyadenosine 5'-diphosphate:oxidized-thioredoxin 2'-oxidoreductase (rxn05231_c), EC 1.17.4.1
   ADP + trdrd → H2O + dADP + trdox  (cytosol)
   Genes: (1581063_._3_._peg_._122 or 1581063_._3_._peg_._2128) and (1581063_._3_._peg_._2126 or 1581063_._3_._peg_._2247) and (1581063_._3_._peg_._2127 or 1581063_._3_._peg_._2248)

42. ATP:GTP 3'-diphosphotransferase (rxn00303_c), EC 2.7.6.5
   ATP + GTP ⇌ AMP + 2 H+ + Guanosine 5'-triphosphate,3'-diphosphate  (cytosol)
   Genes: 1581063_._3_._peg_._2311 or 1581063_._3_._peg_._798

43. ATP diphosphate-lyase (cyclizing; 3',5'-cyclic-AMP-forming) (rxn00065_c), EC 4.6.1.1
   ATP → PPi + H+ + cAMP  (cytosol)
   Genes: 1581063_._3_._peg_._799 or 1581063_._3_._peg_._799

44. 2',3'-Cyclic AMP 3'-nucleotidohydrolase (rxn02521_c), EC 3.1.4.16
   H2O + 2',3'-Cyclic AMP → H+ + 3'-AMP  (cytosol)
   Genes: 1581063_._3_._peg_._1186

45. 2',3'-Cyclic GMP 3'-nucleotidohydrolase (rxn03483_c), EC 3.1.4.16
   H2O + 2',3'-Cyclic GMP → H+ + Gp  (cytosol)
   Genes: 1581063_._3_._peg_._1186

46. ATP:adenosine 5'-phosphotransferase (rxn00134_c), EC 2.7.1.20, 2.7.1.74
   ATP + Adenosine ⇌ ADP + AMP + H+  (cytosol)
   Genes: 1581063_._3_._peg_._1471

47. 2'-Deoxyguanosine 5'-diphosphate:oxidized-thioredoxin 2'-oxidoreductase (rxn05233_c), EC 1.17.4.1
   GDP + trdrd → H2O + dGDP + trdox  (cytosol)
   Genes: (1581063_._3_._peg_._122 or 1581063_._3_._peg_._2128) and (1581063_._3_._peg_._2126 or 1581063_._3_._peg_._2247) and (1581063_._3_._peg_._2127 or 1581063_._3_._peg_._2248)

48. 5-Hydroxyisourate amidohydrolase (rxn04453_c), EC 3.5.2.17
   H2O + 5-Hydroxyisourate → H+ + 5-Hydroxy-2-oxo-4-ureido-2,5-dihydro-1H-imidazole-5-carboxylate  (cytosol)
   Genes: 1581063_._3_._peg_._2231

49. rxn04457 (rxn04457_c)
   5-Hydroxy-2-oxo-4-ureido-2,5-dihydro-1H-imidazole-5-carboxylate → CO2 + (R)-Allantoin  (cytosol)

50. Deoxyadenosine aminohydrolase (rxn01858_c), EC 3.5.4.4
   H2O + H+ + Deoxyadenosine → NH3 + Deoxyinosine  (cytosol)
   Genes: 1581063_._3_._peg_._2069

51. Adenosine aminohydrolase (rxn01137_c), EC 3.5.4.4
   H2O + H+ + Adenosine → NH3 + Inosine  (cytosol)
   Genes: 1581063_._3_._peg_._2069

52. 2'-Deoxyadenosine 5'-triphosphate:oxydized-thioredoxin 2'-oxidoreductase (rxn05232_c), EC 1.17.4.2
   ATP + trdrd → H2O + dATP + trdox  (cytosol)
   Genes: 1581063_._3_._peg_._548

Genes: 1581063_._3_._peg_._908, 1581063_._3_._peg_._1573, 1581063_._3_._peg_._612, 1581063_._3_._peg_._360, 1581063_._3_._peg_._2838, 1581063_._3_._peg_._2311, 1581063_._3_._peg_._789, 1581063_._3_._peg_._2552, 1581063_._3_._peg_._548, 1581063_._3_._peg_._2925, 1581063_._3_._peg_._1320, 1581063_._3_._peg_._2666, 1581063_._3_._peg_._844, 1581063_._3_._peg_._113, 1581063_._3_._peg_._558, 1581063_._3_._peg_._1394, 1581063_._3_._peg_._2662, 1581063_._3_._peg_._2667, 1581063_._3_._peg_._2835, 1581063_._3_._peg_._2669, 1581063_._3_._peg_._1117, 1581063_._3_._peg_._2214, 1581063_._3_._peg_._2670, 1581063_._3_._peg_._2100, 1581063_._3_._peg_._122, 1581063_._3_._peg_._2128, 1581063_._3_._peg_._2126, 1581063_._3_._peg_._2247, 1581063_._3_._peg_._2127, 1581063_._3_._peg_._2248, 1581063_._3_._peg_._798, 1581063_._3_._peg_._799, 1581063_._3_._peg_._1186, 1581063_._3_._peg_._450, 1581063_._3_._peg_._2663, 1581063_._3_._peg_._2664, 1581063_._3_._peg_._2665, 1581063_._3_._peg_._1471, 1581063_._3_._peg_._2231, 1581063_._3_._peg_._2855, 1581063_._3_._peg_._2069, 1581063_._3_._peg_._2668